One subsystem of AGORA2 Bacteroides vulgatus ERR2230150, a genome-scale metabolic model of Bacteroides vulgatus ERR2230150, version 2.01: 23 reactions and 10 genes.

- Adenosyl cobyrinate diamide + 4 ATP + 4 L-glutamine + 4 Water => adenosyl-cobyric acid + 4 ADP + 4 L-glutamate + 4 proton + 4 hydrogenphosphate in the cytosol. adenosylcobyric acid synthase (glutamine-hydrolysing) (EC 6.3.5.10), encoded by ERR2230150.contigs.RAST.CDS.4915.
- adenosyl-cobyric acid + 1-Aminopropan-2-ol + ATP => Adenosyl cobinamide + ADP + proton + hydrogenphosphate in the cytosol. adenosylcobinamide-phosphate synthase (EC 6.3.1.10), encoded by ERR2230150.contigs.RAST.CDS.4917.
- Adenosyl cobinamide + ATP => Adenosyl cobinamide phosphate + ADP + proton in the cytosol. Adenosyl cobinamide kinase (EC 2.7.1.156), encoded by ERR2230150.contigs.RAST.CDS.4922.
- Adenosyl cobinamide phosphate + GTP + proton => Adenosine-GDP-cobinamide + Diphosphate in the cytosol. Adenosyl cobinamide phosphate guanyltransferase (EC 2.7.1.156), encoded by ERR2230150.contigs.RAST.CDS.4922.
- Adenosine-GDP-cobinamide + N1-(alpha-D-ribosyl)-5,6-dimethylbenzimidazole => Adenosylcobalamin + GMP + proton in the cytosol. Adenosylcobalamin 5-phosphate synthase (EC 3.1.3.73), encoded by ERR2230150.contigs.RAST.CDS.4920.
- Adenosyl cobinamide + GTP => Adenosyl cobinamide phosphate + GDP + proton in the cytosol. Adenosyl cobinamide kinase (GTP) (EC 2.7.1.156), encoded by ERR2230150.contigs.RAST.CDS.4922.
- ATP + Cobinamide + proton <=> Adenosyl cobinamide + triphosphate(5-) in the cytosol. Cobinamide adenyltransferase (EC 2.5.1.17), no gene assigned.
- adenosyl-cobyric acid + D-1-Aminopropan-2-ol O-phosphate + ATP => Adenosyl cobinamide phosphate + ADP + proton + hydrogenphosphate in the cytosol. adenosylcobinamide-phosphate synthase (EC 6.3.1.10), encoded by ERR2230150.contigs.RAST.CDS.4917.
- cobalt-precorrin 8 <=> Cobyrinate in the cytosol. precorrin-8X methylmutase (EC 5.4.1.2), encoded by ERR2230150.contigs.RAST.CDS.4893.
- 2 S-Adenosyl-L-methionine + Coproporphyrinogen III => 2 Carbon dioxide + 2 5-Deoxyadenosine + 2 L-methionine + Protoporphyrinogen IX in the cytosol. Oxygen Independent coproporphyrinogen-III oxidase (EC 1.3.99.22), no gene assigned.
- S-Adenosyl-L-methionine + Precorrin 3B => S-Adenosyl-L-homocysteine + 3 proton + Precorrin 4 in the cytosol. precorrin-3B C17-methyltransferase (EC 2.1.1.131), encoded by ERR2230150.contigs.RAST.CDS.4893.
- S-Adenosyl-L-methionine + Precorrin 4 => S-Adenosyl-L-homocysteine + proton + Precorrin 5 in the cytosol. precorrin-4 C11-methyltransferase (EC 2.1.1.133), encoded by ERR2230150.contigs.RAST.CDS.4891.
- proton + Precorrin 8 => Hydrogenobyrinate in the cytosol. precorrin-8X methylmutase (EC 5.4.1.2), encoded by ERR2230150.contigs.RAST.CDS.4893.
- N1-(5-Phospho-alpha-D-ribosyl)-5,6-dimethylbenzimidazole + Water => hydrogenphosphate + N1-(alpha-D-ribosyl)-5,6-dimethylbenzimidazole in the cytosol. alpha-ribazole 5-phosphate phosphatase (EC 3.1.3.-), encoded by ERR2230150.contigs.RAST.CDS.4919.
- proton + L-Threonine O-3-phosphate => D-1-Aminopropan-2-ol O-phosphate + Carbon dioxide in the cytosol. threonine-phosphate decarboxylase (EC 4.1.1.81), encoded by ERR2230150.contigs.RAST.CDS.4916.
- 2 S-Adenosyl-L-methionine + Uroporphyrinogen III => 2 S-Adenosyl-L-homocysteine + dihydrosirohydrochlorin + proton in the cytosol. uroporphyrinogen methyltransferase (EC 2.1.1.107), no gene assigned.
- S-Adenosyl-L-methionine + dihydrosirohydrochlorin => S-Adenosyl-L-homocysteine + proton + Precorrin 3 A in the cytosol. precorrin-2 C20-methyltransferase (EC 2.1.1.130), encoded by ERR2230150.contigs.RAST.CDS.4886.
- dihydrosirohydrochlorin + Nicotinamide adenine dinucleotide => proton + Nicotinamide adenine dinucleotide - reduced + sirohydrochlorin in the cytosol. sirohydrochlorin dehydrogenase (NAD) (EC 1.3.1.76, 2.1.1.107), no gene assigned.
- Co2+ + sirohydrochlorin => cobalt-precorrin 2 + proton in the cytosol. sirohydrochlorin cobaltochelatase, irreversible (EC 4.99.1.3), encoded by ERR2230150.contigs.RAST.CDS.4907.
- S-Adenosyl-L-methionine + cobalt-precorrin 2 => S-Adenosyl-L-homocysteine + cobalt-precorrin 3 + proton in the cytosol. precorrin-2 C20-methyltransferase (EC 2.1.1.130), encoded by ERR2230150.contigs.RAST.CDS.4886.
- S-Adenosyl-L-methionine + cobalt-precorrin 3 => S-Adenosyl-L-homocysteine + cobalt-precorrin 4 in the cytosol. precorrin-3B C17-methyltransferase (EC 2.1.1.131), encoded by ERR2230150.contigs.RAST.CDS.4893.
- S-Adenosyl-L-methionine + cobalt-precorrin 4 => S-Adenosyl-L-homocysteine + cobalt-precorrin 5 + proton in the cytosol. precorrin-4 C11-methyltransferase (EC 2.1.1.133), encoded by ERR2230150.contigs.RAST.CDS.4891.
- Fe2+ + sirohydrochlorin => 3 proton + Siroheme in the cytosol. sirohydrochlorin ferrochelatase (EC 2.1.1.107, 1.3.1.76, 4.99.1.4), encoded by ERR2230150.contigs.RAST.CDS.4907.

Subsystem: Vitamin B12 metabolism